# Flagellar assembly - Bradyrhizobium sp. Ash2021
KEGG pathway braa02040
Organism: Bradyrhizobium sp. Ash2021 (Prokaryotes > Bacteria > Alphaproteobacteria > Bradyrhizobium)
Projected from a reference pathway through KEGG orthologs, so not all of it need apply to this organism.
Only part of this genome's gene assignments is listed here.
Class: Cellular Processes > Cell motility

Genes
- flgB (NL528_30565): flagellar basal-body rod protein FlgB [K02387]
- flgC (NL528_30560): flagellar basal-body rod protein FlgC [K02388]
- flgF (NL528_30720): flagellar basal-body rod protein FlgF [K02391]
- flgG (NL528_30725): flagellar basal-body rod protein FlgG [K02392]
- flgH (NL528_30735): flagellar L-ring protein FlgH [K02393]
- flgJ (NL528_30810): peptidoglycan hydrolase FlgJ [K02395]
- flgK (NL528_30860): flagellar hook-associated protein 1 [K02396]
- flhA (NL528_38030): flagellar biosynthesis protein FlhA [K02400]
- flhB (NL528_30540): flagellar biosynthesis protein FlhB [K02401]
- fliE (NL528_30555): flagellar hook-basal body complex protein FliE [K02408]
- fliF (NL528_10945): flagellar M-ring protein FliF [K02409]
- fliG (NL528_10940): flagellar motor switch protein FliG [K02410]
- fliI (NL528_38055): (GenBank) flagellar protein export ATPase FliI [K02412; EC 7.4.2.8]
- fliJ (NL528_38050): flagellar protein FliJ [K02413]
- fliL (NL528_30715): flagellar protein FliL [K02415]
- fliM (NL528_30710): flagellar motor switch protein FliM [K02416]
- fliN (NL528_10930): flagellar motor switch protein FliN [K02417]
- fliN (NL528_27120): flagellar motor switch protein FliN [K02417]
- fliP (NL528_30575): flagellar biosynthesis protein FliP [K02419]
- fliQ (NL528_30550): flagellar biosynthesis protein FliQ [K02420]
- fliR (NL528_30545): flagellar biosynthesis protein FliR [K02421]
- NL528_18985: MotA/TolQ/ExbB proton channel family protein [K02556]
- rpoD (NL528_38785): RNA polymerase primary sigma factor [K03086]
- rpoN (NL528_00560): RNA polymerase sigma-54 factor [K03092]
